Nucleotide Salvage Pathway in Escherichia coli (genome 562.64249)
Subsystem of BiGGr 562_64249, a genome-scale metabolic model of Escherichia coli (genome 562.64249). It holds 128 reactions and 81 genes.
The model file names no subsystems; reactions are grouped by the subsystem or pathway that their identifiers have in BiGG, VMH, KEGG or MetaCyc, so a group may be only a fragment of its pathway.

1. Ap5A hydrolase (AP5AH), EC 3.6.1.61
   P(1),P(5)-bis(5'-adenosyl) pentaphosphate(5-) + H2O => ADP(3-) + ATP(4-) + 2 hydron  (cytosol)
   Genes: PAGKAEPF_04009

2. nucleoside-diphosphate kinase (ATP:dGDP) (NDPK5), EC 2.7.4.6
   ATP(4-) + dGDP(3-) <=> ADP(3-) + dGTP(4-)  (cytosol)
   Genes: PAGKAEPF_04432 or PAGKAEPF_02051

3. nucleoside-diphosphate kinase (ATP:dUDP) (NDPK6), EC 2.7.4.6
   ATP(4-) + dUDP(3-) <=> ADP(3-) + dUTP(4-)  (cytosol)
   Genes: PAGKAEPF_04432 or PAGKAEPF_02051

4. nucleoside-diphosphate kinase (ATP:dADP) (NDPK8), EC 2.7.4.6
   ATP(4-) + dADP(3-) <=> ADP(3-) + dATP(4-)  (cytosol)
   Genes: PAGKAEPF_04432 or PAGKAEPF_02051

5. adentylate kinase (ITP) (ADK4)
   adenosine 5'-monophosphate(2-) + ITP(4-) <=> ADP(3-) + IDP(3-)  (cytosol)
   Genes: PAGKAEPF_04432

6. UMP kinase (UMPK), EC 2.7.4.14, 2.7.4.22, 2.7.4.4
   ATP(4-) + uridine 5'-monophosphate(2-) <=> ADP(3-) + UDP(3-)  (cytosol)
   Genes: PAGKAEPF_00421 or PAGKAEPF_04126

7. nucleoside-diphosphate kinase (ATP:dCDP) (NDPK7), EC 2.7.4.6
   ATP(4-) + dCDP(3-) <=> ADP(3-) + dCTP(4-)  (cytosol)
   Genes: PAGKAEPF_04432 or PAGKAEPF_02051

8. adenylate kinase (ADK1), EC 2.7.4.3
   adenosine 5'-monophosphate(2-) + ATP(4-) <=> 2 ADP(3-)  (cytosol)
   Genes: PAGKAEPF_04432

9. nucleoside-diphosphate kinase (ATP:UDP) (NDPK2), EC 2.7.4.6
   ATP(4-) + UDP(3-) <=> ADP(3-) + UTP(4-)  (cytosol)
   Genes: PAGKAEPF_04432 or PAGKAEPF_02051

10. nucleoside-diphosphate kinase (ATP:CDP) (NDPK3), EC 2.7.4.6
   ATP(4-) + CDP(3-) <=> ADP(3-) + CTP(4-)  (cytosol)
   Genes: PAGKAEPF_02051 or PAGKAEPF_04432

11. nucleoside-diphosphate kinase (ATP:dTDP) (NDPK4), EC 2.7.4.6
   ATP(4-) + dTDP(3-) <=> ADP(3-) + dTTP(4-)  (cytosol)
   Genes: PAGKAEPF_04432 or PAGKAEPF_02051

12. deoxyguanylate kinase (dGMP:ATP) (DGK1), EC 2.7.4.12, 2.7.4.13, 2.7.4.8
   ATP(4-) + 2'-deoxyguanosine 5'-monophosphate(2-) <=> ADP(3-) + dGDP(3-)  (cytosol)
   Genes: PAGKAEPF_03198

13. dTMP kinase (DTMPK), EC 2.7.4.12, 2.7.4.13, 2.7.4.9
   ATP(4-) + dTMP(2-) <=> ADP(3-) + dTDP(3-)  (cytosol)
   Genes: PAGKAEPF_00605

14. nucleoside-diphosphate kinase (ATP:GDP) (NDPK1), EC 2.7.4.6
   ATP(4-) + GDP(3-) <=> ADP(3-) + GTP(4-)  (cytosol)
   Genes: PAGKAEPF_04432 or PAGKAEPF_02051

15. adentylate kinase (GTP) (ADK3), EC 2.7.4.10, 2.7.4.4
   adenosine 5'-monophosphate(2-) + GTP(4-) <=> ADP(3-) + GDP(3-)  (cytosol)
   Genes: PAGKAEPF_04432

16. cytidylate kinase (CMP) (CYTK1), EC 2.7.4.14, 2.7.4.25
   ATP(4-) + cytidine 5'-monophosphate(2-) <=> ADP(3-) + CDP(3-)  (cytosol)
   Genes: PAGKAEPF_00421

17. cytidylate kinase (dCMP) (CYTK2), EC 2.7.4.13, 2.7.4.14, 2.7.4.25
   ATP(4-) + 2'-deoxycytosine 5'-monophosphate(2-) <=> ADP(3-) + dCDP(3-)  (cytosol)
   Genes: PAGKAEPF_00421

18. guanylate kinase (GMP:ATP) (GK1), EC 2.7.4.8
   ATP(4-) + guanosine 5'-monophosphate(2-) <=> ADP(3-) + GDP(3-)  (cytosol)
   Genes: PAGKAEPF_03198

19. deoxyadenylate kinase (DADK), EC 2.7.4.11, 2.7.4.13, 2.7.4.3
   ATP(4-) + 2'-deoxyadenosine 5'-monophosphate(2-) <=> ADP(3-) + dADP(3-)  (cytosol)
   Genes: PAGKAEPF_04432

20. nucleoside-diphosphatase (GDP) (NDP3), EC 3.6.1.42, 3.6.1.5, 3.6.1.6
   GDP(3-) + H2O => guanosine 5'-monophosphate(2-) + hydron + phosphate  (cytosol)
   Genes: PAGKAEPF_00641 or PAGKAEPF_03165

21. 5'-nucleotidase (GMP) (NTD9), EC 3.1.3.5
   guanosine 5'-monophosphate(2-) + H2O => guanosine + phosphate  (cytosol)
   Genes: PAGKAEPF_02248 or PAGKAEPF_02916 or PAGKAEPF_04602

22. purine-nucleoside phosphorylase (Guanosine) (PUNP3), EC 2.4.2.1, 2.4.2.15
   guanosine + phosphate <=> guanine + alpha-D-ribose 1-phosphate(2-)  (cytosol)
   Genes: PAGKAEPF_01945 or PAGKAEPF_03943

23. guanine phosphoribosyltransferase (GUAPRT), EC 2.4.2.22, 2.4.2.7, 2.4.2.8
   guanine + 5-O-phosphonato-alpha-D-ribofuranosyl diphosphate(5-) => guanosine 5'-monophosphate(2-) + diphosphate(3-)  (cytosol)
   Genes: PAGKAEPF_04081 or PAGKAEPF_04243

24. nicotinate-nucleotide adenylyltransferase (NNATr), EC 2.7.7.1, 2.7.7.18
   ATP(4-) + hydron + nicotinate D-ribonucleotide(2-) <=> deamido-NAD(2-) + diphosphate(3-)  (cytosol)
   Genes: PAGKAEPF_04571

25. purine-nucleoside phosphorylase (Deoxyguanosine) (PUNP4), EC 2.4.2.1, 2.4.2.4
   2'-deoxyguanosine + phosphate <=> 2-deoxy-alpha-D-ribose 1-phosphate(2-) + guanine  (cytosol)
   Genes: PAGKAEPF_01945 or PAGKAEPF_03943

26. thymidine phosphorylase (TMDPP), EC 2.4.2.2, 2.4.2.4
   phosphate + thymidine <=> 2-deoxy-alpha-D-ribose 1-phosphate(2-) + thymine  (cytosol)
   Genes: PAGKAEPF_03941

27. purine-nucleoside phosphorylase (Deoxyinosine) (PUNP6), EC 2.4.2.1, 2.4.2.4
   2'-deoxyinosine + phosphate <=> 2-deoxy-alpha-D-ribose 1-phosphate(2-) + hypoxanthine  (cytosol)
   Genes: PAGKAEPF_03943 or PAGKAEPF_01945

28. hypoxanthine phosphoribosyltransferase (Hypoxanthine) (HXPRT), EC 2.4.2.8
   hypoxanthine + 5-O-phosphonato-alpha-D-ribofuranosyl diphosphate(5-) => IMP(2-) + diphosphate(3-)  (cytosol)
   Genes: PAGKAEPF_04243 or PAGKAEPF_04081

29. 5'-nucleotidase (IMP) (NTD11), EC 3.1.3.5, 3.1.3.99
   H2O + IMP(2-) => inosine + phosphate  (cytosol)
   Genes: PAGKAEPF_02248 or PAGKAEPF_02916

30. purine-nucleoside phosphorylase (Inosine) (PUNP5), EC 2.4.2.1, 2.4.2.15
   inosine + phosphate <=> hypoxanthine + alpha-D-ribose 1-phosphate(2-)  (cytosol)
   Genes: PAGKAEPF_01945 or PAGKAEPF_03943

31. hypoxanthine dehydrogenase (HXAND), EC 1.17.1.4
   H2O + hypoxanthine + NAD(1-) => hydron + NADH(2-) + 7H-xanthine  (cytosol)
   Genes: PAGKAEPF_02377 and PAGKAEPF_02378 and PAGKAEPF_02379

32. Adenosine deaminase (ADA), EC 3.5.4.4
   adenosine + H2O + hydron => inosine + ammonium  (cytosol)
   Genes: PAGKAEPF_01082

33. insosine kinase (INSK), EC 2.7.1.73
   ATP(4-) + inosine => ADP(3-) + hydron + IMP(2-)  (cytosol)
   Genes: PAGKAEPF_04435

34. Deoxyadenosine deaminase (DADA), EC 3.5.4.4
   2'-deoxyadenosine + H2O + hydron => 2'-deoxyinosine + ammonium  (cytosol)
   Genes: PAGKAEPF_01082

35. adenine deaminase (ADD), EC 3.5.4.2
   adenine + H2O + hydron => hypoxanthine + ammonium  (cytosol)
   Genes: PAGKAEPF_03216

36. cytidine deaminase (CYTD), EC 3.5.4.5
   cytidine + H2O + hydron => ammonium + uridine  (cytosol)
   Genes: PAGKAEPF_01635

37. pyrimidine-nucleoside phosphorylase (uracil) (PYNP2r), EC 2.4.2.2, 2.4.2.3
   phosphate + uridine <=> alpha-D-ribose 1-phosphate(2-) + uracil  (cytosol)
   Genes: PAGKAEPF_03379

38. purine-nucleoside phosphorylase (Adenosine) (PUNP1), EC 2.4.2.1
   adenosine + phosphate <=> adenine + alpha-D-ribose 1-phosphate(2-)  (cytosol)
   Genes: PAGKAEPF_03943

39. adenine phosphoribosyltransferase (ADPT), EC 2.4.2.7, 2.4.2.8
   adenine + 5-O-phosphonato-alpha-D-ribofuranosyl diphosphate(5-) => adenosine 5'-monophosphate(2-) + diphosphate(3-)  (cytosol)
   Genes: PAGKAEPF_04427

40. 5'-nucleotidase (AMP) (NTD7), EC 3.1.3.5
   adenosine 5'-monophosphate(2-) + H2O => adenosine + phosphate  (cytosol)
   Genes: PAGKAEPF_02248 or PAGKAEPF_02916 or PAGKAEPF_04602

41. adenosine kinase (ADNK1), EC 2.7.1.20, 2.7.1.74
   adenosine + ATP(4-) => ADP(3-) + adenosine 5'-monophosphate(2-) + hydron  (cytosol)
   Genes: PAGKAEPF_04432

42. AMP nucleosidase (AMPN), EC 3.2.2.4
   adenosine 5'-monophosphate(2-) + H2O => adenine + D-ribofuranose 5-phosphate(2-)  (cytosol)
   Genes: PAGKAEPF_01472

43. deoxycytidine deaminase (DCYTD), EC 3.5.4.5
   2'-deoxycytidine + H2O + hydron => 2'-deoxyuridine + ammonium  (cytosol)
   Genes: PAGKAEPF_01635

44. deoxyuridine kinase (ATP:Deoxyuridine) (DURIK1), EC 2.7.1.145, 2.7.1.21
   ATP(4-) + 2'-deoxyuridine => ADP(3-) + dUMP(2-) + hydron  (cytosol)
   Genes: PAGKAEPF_00724

45. thymidylate synthase (TMDS), EC 2.1.1.45
   dUMP(2-) + (6R)-5,10-methylenetetrahydrofolate(2-) => dihydrofolate(2-) + dTMP(2-)  (cytosol)
   Genes: PAGKAEPF_02326

46. 5'-nucleotidase (dTMP) (NTD5), EC 3.1.3.35, 3.1.3.5, 3.1.3.89
   dTMP(2-) + H2O => phosphate + thymidine  (cytosol)
   Genes: PAGKAEPF_02248 or PAGKAEPF_03932 or PAGKAEPF_01789

47. thymidine kinase (ATP:thymidine) (TMDK1), EC 2.7.1.145, 2.7.1.21
   ATP(4-) + thymidine => ADP(3-) + dTMP(2-) + hydron  (cytosol)
   Genes: PAGKAEPF_00724

48. dCTP deaminase (DCTPD), EC 3.5.4.13
   dCTP(4-) + H2O + hydron => dUTP(4-) + ammonium  (cytosol)
   Genes: PAGKAEPF_01562

49. dUTP diphosphatase (DUTPDP), EC 3.6.1.-, 3.6.1.23, 3.6.1.9
   dUTP(4-) + H2O => dUMP(2-) + hydron + diphosphate(3-)  (cytosol)
   Genes: PAGKAEPF_03190 or PAGKAEPF_01746

50. 5'-nucleotidase (dUMP) (NTD1), EC 3.1.3.5, 3.1.3.89
   dUMP(2-) + H2O => 2'-deoxyuridine + phosphate  (cytosol)
   Genes: PAGKAEPF_02248 or PAGKAEPF_03932 or PAGKAEPF_01789

51. Cytosine deaminase (CSND), EC 3.5.4.1
   cytosine + H2O + hydron => ammonium + uracil  (cytosol)
   Genes: PAGKAEPF_04303

52. uracil phosphoribosyltransferase (UPPRT), EC 2.4.2.9
   5-O-phosphonato-alpha-D-ribofuranosyl diphosphate(5-) + uracil => diphosphate(3-) + uridine 5'-monophosphate(2-)  (cytosol)
   Genes: PAGKAEPF_02030

53. 5'-nucleotidase (UMP) (NTD2), EC 3.1.3.5
   H2O + uridine 5'-monophosphate(2-) => phosphate + uridine  (cytosol)
   Genes: PAGKAEPF_02248 or PAGKAEPF_03932 or PAGKAEPF_04602

54. uridine kinase (GTP:Uridine) (URIK2), EC 2.7.1.48
   GTP(4-) + uridine => GDP(3-) + hydron + uridine 5'-monophosphate(2-)  (cytosol)
   Genes: PAGKAEPF_01563

55. Pyruvate Kinase (Anaerobic, GTP forming) (PYK3), EC 2.7.1.40
   GDP(3-) + hydron + phosphonatoenolpyruvate => GTP(4-) + pyruvate  (cytosol)
   Genes: PAGKAEPF_01333

56. Nucleoside triphosphate tripolyhydrolase (NTPTP2)
   GTP(4-) + H2O => guanosine + triphosphate(4-)  (cytosol)
   Genes: PAGKAEPF_04116

57. guanosine kinase (GSNK), EC 2.7.1.73
   ATP(4-) + guanosine => ADP(3-) + guanosine 5'-monophosphate(2-) + hydron  (cytosol)
   Genes: PAGKAEPF_04435

58. dihydrouracil dehydrogenase (NAD) (DURADx), EC 1.3.1.1
   5,6-dihydrouracil + NAD(1-) <=> hydron + NADH(2-) + uracil  (cytosol)
   Genes: PAGKAEPF_01639 and PAGKAEPF_01638

59. 3-aminoacrylate hydrolase (3AMACHYD), EC 3.5.1.-
   (Z)-3-aminoacrylate + H2O + hydron => 3-oxopropanoate + ammonium  (cytosol)
   Genes: PAGKAEPF_00519

60. malonic semialdehyde reductase (MSAR), EC 1.1.1.-, 1.1.1.298
   hydron + 3-oxopropanoate + NADPH(4-) => 3-hydroxypropionate + NADP(3-)  (cytosol)
   Genes: PAGKAEPF_00518 or PAGKAEPF_01000

61. Pyruvate Kinase (Anaerobic, CTP forming) (PYK4), EC 2.7.1.40
   CDP(3-) + hydron + phosphonatoenolpyruvate => CTP(4-) + pyruvate  (cytosol)
   Genes: PAGKAEPF_01333

62. Nucleoside triphosphate pyrophosphorylase (ctp) (NTPP4), EC 3.6.1.65, 3.6.1.8, 3.6.1.9
   CTP(4-) + H2O => cytidine 5'-monophosphate(2-) + hydron + diphosphate(3-)  (cytosol)
   Genes: PAGKAEPF_01234 or PAGKAEPF_02280

63. 5'-nucleotidase (CMP) (NTD4), EC 3.1.3.5, 3.1.3.91
   cytidine 5'-monophosphate(2-) + H2O => cytidine + phosphate  (cytosol)
   Genes: PAGKAEPF_02248 or PAGKAEPF_04602

64. cytidine kinase (ATP) (CYTDK1), EC 2.7.1.213, 2.7.1.48
   ATP(4-) + cytidine => ADP(3-) + cytidine 5'-monophosphate(2-) + hydron  (cytosol)
   Genes: PAGKAEPF_01563

65. CMP nucleosidase (CMPN), EC 3.2.2.10
   cytidine 5'-monophosphate(2-) + H2O => cytosine + D-ribofuranose 5-phosphate(2-)  (cytosol)

66. Ap4A synthetase (AP4AS), EC 2.7.7
   2 ATP(4-) + hydron => P(1),P(4)-bis(5'-adenosyl) tetraphosphate(4-) + diphosphate(3-)  (cytosol)
   Genes: PAGKAEPF_03713

67. Ap4A hydrolase (AP4AH), EC 3.6.1.41
   P(1),P(4)-bis(5'-adenosyl) tetraphosphate(4-) + H2O => 2 ADP(3-) + 2 hydron  (cytosol)
   Genes: PAGKAEPF_04009

68. Pyruvate Kinase (Anaerobic, UTP forming) (PYK2), EC 2.7.1.40
   hydron + phosphonatoenolpyruvate + UDP(3-) => pyruvate + UTP(4-)  (cytosol)
   Genes: PAGKAEPF_01333

69. Nucleoside triphosphate pyrophosphorylase (utp) (NTPP8), EC 3.6.1.8, 3.6.1.9
   H2O + UTP(4-) => hydron + diphosphate(3-) + uridine 5'-monophosphate(2-)  (cytosol)
   Genes: PAGKAEPF_02280 or PAGKAEPF_02763

70. Pyruvate Kinase (Anaerobic, dTTP forming) (PYK6)
   dTDP(3-) + hydron + phosphonatoenolpyruvate => dTTP(4-) + pyruvate  (cytosol)
   Genes: PAGKAEPF_01333

71. Nucleoside triphosphate pyrophosphorylase (dttp) (NTPP7), EC 3.6.1.19, 3.6.1.9
   dTTP(4-) + H2O => dTMP(2-) + hydron + diphosphate(3-)  (cytosol)
   Genes: PAGKAEPF_02280 or PAGKAEPF_01746 or PAGKAEPF_02763

72. pyrimidine oxygenase (PYROX)
   hydron + NADH(2-) + dioxygen + uracil => NAD(1-) + ureidoperacrylic acid  (cytosol)
   Genes: PAGKAEPF_00517 and PAGKAEPF_00522

73. xanthine dehydrogenase (XAND), EC 1.17.1.4
   H2O + NAD(1-) + 7H-xanthine => hydron + NADH(2-) + 7H-purine-2,6,8-triol  (cytosol)
   Genes: PAGKAEPF_02377 and PAGKAEPF_02378 and PAGKAEPF_02379

74. dATP amine hydrolysis (spontaneous) (DATPHs)
   dATP(4-) + H2O + hydron => dITP(4-) + ammonium  (cytosol)
   Genes: GAP

75. Nucleoside triphosphate pyrophosphorylase (ditp) (NTPP10), EC 3.6.1.-, 3.6.1.66
   dITP(4-) + H2O => 2'-deoxyinosine 5'-phosphate(2-) + hydron + diphosphate(3-)  (cytosol)
   Genes: PAGKAEPF_02461

76. 5'-nucleotidase (dIMP) (NTD12)
   2'-deoxyinosine 5'-phosphate(2-) + H2O => 2'-deoxyinosine + phosphate  (cytosol)
   Genes: PAGKAEPF_02248 or PAGKAEPF_01789 or PAGKAEPF_02916

77. ATP amine hydrolysis (spontaneous) (ATPHs), EC 3.5.4.17, 3.5.4.18
   ATP(4-) + H2O + hydron => ITP(4-) + ammonium  (cytosol)
   Genes: GAP

78. nucleoside-triphosphatase (ITP) (NTP10), EC 3.6.1, 3.6.1.5
   H2O + ITP(4-) => hydron + IDP(3-) + phosphate  (cytosol)
   Genes: PAGKAEPF_03747 or PAGKAEPF_03953

79. GTP amine hydrolysis (spontaneous) (GTPHs)
   GTP(4-) + H2O + hydron => ammonium + XTP(4-)  (cytosol)
   Genes: GAP

80. nucleoside-triphosphatase (XTP) (NTP12), EC 3.6.1
   H2O + XTP(4-) => hydron + phosphate + XDP(3-)  (cytosol)
   Genes: PAGKAEPF_03953

81. carbamate deaminase (CBMD), EC 3.5.1.110, 4.2.1.104
   carbamate + 2 hydron => CO2 + ammonium  (cytosol)
   Genes: GAP

82. nucleoside-triphosphatase (dITP) (NTP11)
   dITP(4-) + H2O => 2'-deoxyinosine 5'-diphosphate(3-) + hydron + phosphate  (cytosol)
   Genes: PAGKAEPF_03953

83. peroxyaminoacrylate reductase (POAACR)
   NADH(2-) + (Z)-3-aminoperacrylic acid => (Z)-3-aminoacrylate + H2O + NAD(1-)  (cytosol)
   Genes: PAGKAEPF_00520

84. peroxyureidoacrylate hydrolase (URACPAH), EC 3.5.1.110
   H2O + ureidoperacrylic acid => carbamate + hydron + (Z)-3-aminoperacrylic acid  (cytosol)
   Genes: PAGKAEPF_00521

85. nucleoside-triphosphatase (CTP) (NTP5), EC 3.6.1.15, 3.6.1.5
   CTP(4-) + H2O => CDP(3-) + hydron + phosphate  (cytosol)
   Genes: PAGKAEPF_03747

86. nucleoside-diphosphatase (CDP) (CDPPH), EC 3.6.1.5, 3.6.1.6
   CDP(3-) + H2O => cytidine 5'-monophosphate(2-) + hydron + phosphate  (cytosol)
   Genes: PAGKAEPF_03165

87. nucleoside-triphosphatase (GTP) (NTP3), EC 3.6.1.15, 3.6.1.5, 3.6.5.1
   GTP(4-) + H2O => GDP(3-) + hydron + phosphate  (cytosol)
   Genes: PAGKAEPF_03747 or PAGKAEPF_03909 or PAGKAEPF_02230 or PAGKAEPF_02428 or PAGKAEPF_01667 or PAGKAEPF_03139 or PAGKAEPF_03759

88. diguanylate cyclase (DGUNC)
   2 GTP(4-) => c-di-GMP(2-) + 2 diphosphate(3-)  (cytosol)
   Genes: PAGKAEPF_00832 or PAGKAEPF_01268 or PAGKAEPF_00996 or PAGKAEPF_00536 or PAGKAEPF_00947

89. purine-nucleoside phosphorylase (Xanthosine) (PUNP7), EC 2.4.2.-, 2.4.2.1
   phosphate + xanthosine <=> alpha-D-ribose 1-phosphate(2-) + 7H-xanthine  (cytosol)
   Genes: PAGKAEPF_01945

90. xanthine phosphoribosyltransferase (XPPT), EC 2.4.2.22, 2.4.2.8
   5-O-phosphonato-alpha-D-ribofuranosyl diphosphate(5-) + 7H-xanthine => diphosphate(3-) + 5'-xanthylate(2-)  (cytosol)
   Genes: PAGKAEPF_04243

91. 5'-nucleotidase (XMP) (NTD10), EC 3.1.3.5
   H2O + 5'-xanthylate(2-) => phosphate + xanthosine  (cytosol)
   Genes: PAGKAEPF_02248

92. Xanthosine hydrolase (XTSNH), EC 3.2.2.1
   H2O + xanthosine => D-ribofuranose + 7H-xanthine  (cytosol)
   Genes: PAGKAEPF_03990

93. Inosine hydrolase (INSH), EC 3.2.2.1, 3.2.2.2, 3.2.2.8
   H2O + inosine => hypoxanthine + D-ribofuranose  (cytosol)
   Genes: PAGKAEPF_03990

94. Nucleoside triphosphate pyrophosphorylase (dctp) (NTPP3), EC 3.6.1.12, 3.6.1.65, 3.6.1.9
   dCTP(4-) + H2O => 2'-deoxycytosine 5'-monophosphate(2-) + hydron + diphosphate(3-)  (cytosol)
   Genes: PAGKAEPF_01746 or PAGKAEPF_02280 or PAGKAEPF_01234

95. 5'-nucleotidase (dCMP) (NTD3), EC 3.1.3.5, 3.1.3.89
   2'-deoxycytosine 5'-monophosphate(2-) + H2O => 2'-deoxycytidine + phosphate  (cytosol)
   Genes: PAGKAEPF_02248 or PAGKAEPF_01789

96. nucleoside-diphosphatase (UDP) (NDP7), EC 3.1.3.2, 3.6.1.5, 3.6.1.6
   H2O + UDP(3-) => hydron + phosphate + uridine 5'-monophosphate(2-)  (cytosol)
   Genes: PAGKAEPF_03165

97. Nucleoside triphosphate pyrophosphorylase (datp) (NTPP5), EC 3.6.1.19, 3.6.1.9
   dATP(4-) + H2O => 2'-deoxyadenosine 5'-monophosphate(2-) + hydron + diphosphate(3-)  (cytosol)
   Genes: PAGKAEPF_01344 or PAGKAEPF_02280

98. 5'-nucleotidase (dAMP) (NTD6), EC 3.1.3.5, 3.1.3.89
   2'-deoxyadenosine 5'-monophosphate(2-) + H2O => 2'-deoxyadenosine + phosphate  (cytosol)
   Genes: PAGKAEPF_02248 or PAGKAEPF_01789

99. Nucleoside triphosphate pyrophosphorylase (dgtp) (NTPP1), EC 3.6.1.-, 3.6.1.19, 3.6.1.9
   dGTP(4-) + H2O => 2'-deoxyguanosine 5'-monophosphate(2-) + hydron + diphosphate(3-)  (cytosol)
   Genes: PAGKAEPF_04057 or PAGKAEPF_02280

100. 5'-nucleotidase (dGMP) (NTD8), EC 3.1.3.5, 3.1.3.89
   2'-deoxyguanosine 5'-monophosphate(2-) + H2O => 2'-deoxyguanosine + phosphate  (cytosol)
   Genes: PAGKAEPF_02248 or PAGKAEPF_01789 or PAGKAEPF_02916

101. Nucleoside triphosphate tripolyhydrolase (NTPTP1), EC 3.1.5.1
   dGTP(4-) + H2O => 2'-deoxyguanosine + triphosphate(4-)  (cytosol)
   Genes: PAGKAEPF_04116

102. Nucleoside triphosphate pyrophosphorylase (atp) (NTPP6), EC 3.6.1.8, 3.6.1.9
   ATP(4-) + H2O => adenosine 5'-monophosphate(2-) + hydron + diphosphate(3-)  (cytosol)
   Genes: PAGKAEPF_02280 or PAGKAEPF_00416

103. adenylate cyclase (ADNCYC), EC 4.6.1.1
   ATP(4-) => 3',5'-cyclic AMP(1-) + diphosphate(3-)  (cytosol)
   Genes: PAGKAEPF_03355

104. 3',5'-cyclic-nucleotide phosphodiesterase (PDE1), EC 3.1.4.17, 3.1.4.53
   3',5'-cyclic AMP(1-) + H2O => adenosine 5'-monophosphate(2-) + hydron  (cytosol)
   Genes: PAGKAEPF_00946 or PAGKAEPF_02552

105. Gp4G hydrolase (GP4GH)
   P(1),P(4)-bis(5'-guanosyl) tetraphosphate(4-) + H2O => 2 GDP(3-) + 2 hydron  (cytosol)
   Genes: PAGKAEPF_04009

106. nucleoside-triphosphatase (GTP) (periplasm) (NTP3pp), EC 3.6.1.15, 3.6.1.5, 3.6.5.1
   GTP(4-) + H2O => GDP(3-) + hydron + phosphate  (periplasm)
   Genes: PAGKAEPF_00492

107. 5'-nucleotidase (dGMP) (NTD8pp), EC 3.1.3.5, 3.1.3.89
   2'-deoxyguanosine 5'-monophosphate(2-) + H2O => 2'-deoxyguanosine + phosphate  (periplasm)
   Genes: PAGKAEPF_03635 or PAGKAEPF_04438

108. 2',3'-cyclic-nucleotide phosphodiesterase (UMP) (periplasm) (23PDE2pp), EC 3.1.4.16
   2',3'-cyclic UMP(1-) + H2O => 3'-UMP(2-) + hydron  (periplasm)
   Genes: PAGKAEPF_03806

109. 3'-nucleotidase (UMP) (periplasm) (3NTD2pp), EC 3.1.3.6
   3'-UMP(2-) + H2O => phosphate + uridine  (periplasm)
   Genes: PAGKAEPF_03806 or PAGKAEPF_04343

110. 2',3'-cyclic-nucleotide phosphodiesterase (CMP) (periplasm) (23PDE4pp), EC 3.1.4.16
   2',3'-cyclic CMP(1-) + H2O => 3'-CMP(2-) + hydron  (periplasm)
   Genes: PAGKAEPF_03806

111. 3'-nucleotidase (CMP) (periplasm) (3NTD4pp), EC 3.1.3.6
   3'-CMP(2-) + H2O => cytidine + phosphate  (periplasm)
   Genes: PAGKAEPF_03806 or PAGKAEPF_04343 or PAGKAEPF_04343

112. 2',3'-cyclic-nucleotide phosphodiesterase (GMP) (periplasm) (23PDE9pp), EC 3.1.4.16
   2',3'-cyclic GMP(1-) + H2O => guanosine 3'-monophosphate(2-) + hydron  (periplasm)
   Genes: PAGKAEPF_03806

113. 3'-nucleotidase (GMP) (periplasm) (3NTD9pp), EC 3.1.3.6
   guanosine 3'-monophosphate(2-) + H2O => guanosine + phosphate  (periplasm)
   Genes: PAGKAEPF_03806 or PAGKAEPF_04343

114. 5'-nucleotidase (XMP) (NTD10pp), EC 3.1.3.5
   H2O + 5'-xanthylate(2-) => phosphate + xanthosine  (periplasm)
   Genes: PAGKAEPF_03635 or PAGKAEPF_04438

115. 5'-nucleotidase (dUMP) (NTD1pp), EC 3.1.3.5, 3.1.3.89
   dUMP(2-) + H2O => 2'-deoxyuridine + phosphate  (periplasm)
   Genes: PAGKAEPF_04438 or PAGKAEPF_03635

116. 5'-nucleotidase (UMP) (NTD2pp), EC 3.1.3.5
   H2O + uridine 5'-monophosphate(2-) => phosphate + uridine  (periplasm)
   Genes: PAGKAEPF_03635 or PAGKAEPF_04438 or PAGKAEPF_04343

117. 5'-nucleotidase (dCMP) (NTD3pp), EC 3.1.3.5, 3.1.3.89
   2'-deoxycytosine 5'-monophosphate(2-) + H2O => 2'-deoxycytidine + phosphate  (periplasm)
   Genes: PAGKAEPF_04438 or PAGKAEPF_03635

118. 5'-nucleotidase (CMP) (NTD4pp), EC 3.1.3.5, 3.1.3.91
   cytidine 5'-monophosphate(2-) + H2O => cytidine + phosphate  (periplasm)
   Genes: PAGKAEPF_04438 or PAGKAEPF_03635 or PAGKAEPF_04343

119. 5'-nucleotidase (dTMP) (NTD5pp), EC 3.1.3.35, 3.1.3.5, 3.1.3.89
   dTMP(2-) + H2O => phosphate + thymidine  (periplasm)
   Genes: PAGKAEPF_03635 or PAGKAEPF_04438

120. 5'-nucleotidase (dAMP) (NTD6pp), EC 3.1.3.5, 3.1.3.89
   2'-deoxyadenosine 5'-monophosphate(2-) + H2O => 2'-deoxyadenosine + phosphate  (periplasm)
   Genes: PAGKAEPF_04438 or PAGKAEPF_03635

121. 5'-nucleotidase (AMP) (NTD7pp), EC 3.1.3.5
   adenosine 5'-monophosphate(2-) + H2O => adenosine + phosphate  (periplasm)
   Genes: PAGKAEPF_04438 or PAGKAEPF_03635 or PAGKAEPF_04343

122. 5'-nucleotidase (GMP) (NTD9pp), EC 3.1.3.5
   guanosine 5'-monophosphate(2-) + H2O => guanosine + phosphate  (periplasm)
   Genes: PAGKAEPF_04438 or PAGKAEPF_03635 or PAGKAEPF_04343

123. 5'-nucleotidase (dIMP) (periplasm) (NTD12pp)
   2'-deoxyinosine 5'-phosphate(2-) + H2O => 2'-deoxyinosine + phosphate  (periplasm)
   Genes: PAGKAEPF_04438 or PAGKAEPF_03635

124. 2',3'-cyclic-nucleotide phosphodiesterase (AMP) (periplasm) (23PDE7pp), EC 3.1.4.16
   2',3'-cyclic AMP(1-) + H2O => 3'-AMP(2-) + hydron  (periplasm)
   Genes: PAGKAEPF_03806

125. 3'-nucleotidase (AMP) (periplasm) (3NTD7pp), EC 3.1.3.6
   3'-AMP(2-) + H2O => adenosine + phosphate  (periplasm)
   Genes: PAGKAEPF_03806 or PAGKAEPF_04343

126. 5'-nucleotidase (IMP) (NTD11pp), EC 3.1.3.5, 3.1.3.99
   H2O + IMP(2-) => inosine + phosphate  (periplasm)
   Genes: PAGKAEPF_04438 or PAGKAEPF_03635

127. 3',5'-cyclic-nucleotide phosphodiesterase (PDE4), EC 3.1.4.17, 3.1.4.35
   3',5'-cyclic GMP(1-) + H2O => guanosine 5'-monophosphate(2-) + hydron  (cytosol)
   Genes: PAGKAEPF_00946

128. linear diguanylate phosphodiesterase (LDGUNPD)
   pGpG(3-) + H2O => 2 guanosine 5'-monophosphate(2-) + hydron  (cytosol)
   Genes: PAGKAEPF_00776